Cardiolipin Biosynthesis CL(a-13:0/a-15:0/i-16:0/a-25:0)[rac] (SMP0360615)

Organism: Homo sapiens
Category: Metabolite Pathway / Metabolic

Description
Cardiolipin (CL) is an important component of the inner mitochondrial membrane where it constitutes about 20% of the total lipid composition. It is essential for the optimal function of numerous enzymes that are involved in mitochondrial energy metabolism (Wikipedia). Cardiolipin biosynthesis occurs mainly in the mitochondria, but there also exists an alternative synthesis route for CDP-diacylglycerol that takes place in the endoplasmic reticulum. This second route may supplement this pathway. All membrane-localized enzymes are coloured dark green in the image. First, dihydroxyacetone phosphate (or glycerone phosphate) from glycolysis is used by the cytosolic enzyme glycerol-3-phosphate dehydrogenase [NAD(+)] to synthesize sn-glycerol 3-phosphate. Second, the mitochondrial outer membrane enzyme glycerol-3-phosphate acyltransferase esterifies an acyl-group to the sn-1 position of sn-glycerol 3-phosphate to form 1-acyl-sn-glycerol 3-phosphate (lysophosphatidic acid or LPA). Third, the enzyme 1-acyl-sn-glycerol-3-phosphate acyltransferase converts LPA into phosphatidic acid (PA or 1,2-diacyl-sn-glycerol 3-phosphate) by esterifying an acyl-group to the sn-2 position of the glycerol backbone. PA is then transferred to the inner mitochondrial membrane to continue cardiolipin synthesis. Fourth, magnesium-dependent phosphatidate cytidylyltransferase catalyzes the conversion of PA into CDP-diacylglycerol. Fifth, CDP-diacylglycerol--glycerol-3-phosphate 3-phosphatidyltransferase synthesizes phosphatidylglycerophosphate (PGP). Sixth, phosphatidylglycerophosphatase and protein-tyrosine phosphatase dephosphorylates PGP to form phosphatidylglycerol (PG). Last, cardiolipin synthase catalyzes the synthesis of cardiolipin by transferring a phosphatidyl group from a second CDP-diacylglycerol to PG. It requires a divalent metal cation cofactor.

Reactions among these elements
1. Dihydroxyacetone phosphate + NADH => Glycerol 3-phosphate + NAD; enzyme: Glycerol-3-phosphate dehydrogenase [NAD(+)], cytoplasmic (GPD1)
2. Anteisotridecanoyl-CoA + Glycerol 3-phosphate => Coenzyme A + LysoPA(a-13:0/0:0); enzyme: Glycerol-3-phosphate acyltransferase (GPAM)
3. LysoPA(a-13:0/0:0) + Anteisopentadecanoyl-CoA => PA(a-13:0/a-15:0) + Coenzyme A; enzyme: 1-Acyl-sn-glycerol-3-phosphate acyltransferase epsilon (AGPAT5)
4. Cytidine triphosphate + PA(a-13:0/a-15:0) => Pyrophosphate + CDP-DG(a-13:0/a-15:0); enzyme: Phosphatidate cytidylyltransferase 2 (CDS2)
5. CDP-DG(a-13:0/a-15:0) + Glycerol 3-phosphate => PGP(a-13:0/a-15:0) + Cytidine monophosphate; enzyme: CDP-diacylglycerol--glycerol-3-phosphate 3-phosphatidyltransferase, mitochondrial (PGS1)

Proteins
Glycerol-3-phosphate dehydrogenase [NAD(+)], cytoplasmic (GPD1, P21695); 1-Acyl-sn-glycerol-3-phosphate acyltransferase epsilon (AGPAT5, Q9NUQ2); Phosphatidate cytidylyltransferase 2 (CDS2, O95674); CDP-diacylglycerol--glycerol-3-phosphate 3-phosphatidyltransferase, mitochondrial (PGS1, Q32NB8); Phosphatidylglycerophosphatase and protein-tyrosine phosphatase 1 (PTPMT1, Q8WUK0); Cardiolipin synthase (CRLS1, Q9UJA2); Glycerol-3-phosphate acyltransferase

Genes in the diagram
GPAM

Metabolites
Anteisopentadecanoyl-CoA; Anteisotridecanoyl-CoA; CDP-DG(a-13:0/a-15:0); CDP-DG(i-16:0/a-25:0); Coenzyme A; Cytidine monophosphate; Cytidine triphosphate; Dihydroxyacetone phosphate; Glycerol 3-phosphate; Hydrogen Ion; LysoPA(a-13:0/0:0); NAD; NADH; PA(a-13:0/a-15:0); PG(16:0/16:0); PGP(a-13:0/a-15:0); Phosphate; Pyrophosphate; Water

References
PMID 16678169, PMID 21173190, PMID 22409430, PMID 16460752, PMID 24549054, PMID 7772607, PMID 14702039, PMID 17974005